AGORA2 Mycobacterium abscessus 5S 0304: Ubiquinone and other terpenoid-quinone biosynthesis
Organism: Mycobacterium abscessus 5S 0304
19 reactions and 11 genes.
Reactions are grouped by the subsystem they have in other AGORA2 strains.

1. S-adenosylmethione:2-demthylmenaquinole methyltransferase (menaquinone 8), EC 2.1.1.163
   2-Demethylmenaquinol 8 + S-Adenosyl-L-methionine → S-Adenosyl-L-homocysteine + H+ + Menaquinol 8  (cytoplasm)
   MetaNetX MNXR710

2. S-adenosylmethione:2-demthylmenaquinone methyltransferase (menaquinone 8)
   2-Demethylmenaquinone 8 + S-Adenosyl-L-methionine ⇌ S-Adenosyl-L-homocysteine + H+ + Menaquinone 8  (cytoplasm)
   Genes: 1001728.3.3192.peg
   MetaNetX MNXR68360

3. Chorismate pyruvate lyase, EC 4.1.3.40
   chorismate → 4-hydroxybenzoate + Pyruvate  (cytoplasm)
   MetaNetX MNXR1161

4. Hydroxybenzoate octaprenyltransferase, EC 2.5.1.39
   4-hydroxybenzoate + all-trans-Octaprenyl diphosphate → 3-Octaprenyl-4-hydroxybenzoate + Diphosphate  (cytoplasm)
   MetaNetX MNXR55621

5. Octaprenyl-hydroxybenzoate decarboxylase, EC 4.1.1.-
   3-Octaprenyl-4-hydroxybenzoate + H+ → 2-Octaprenylphenol + CO2  (cytoplasm)
   MetaNetX MNXR3978

6. 2-Octaprenylphenol hydroxylase (anaerobic)
   2-Octaprenylphenol + 2 ATP + 3 H2O + NAD+ → 2-Octaprenyl-6-hydroxyphenol + 2 ADP + 3 H+ + NADH + 2 phosphate  (cytoplasm)
   MetaNetX MNXR3981

7. 2-octaprenyl-6-hydroxyphenol methylase, EC 2.1.1.222, 2.1.1.64
   2-Octaprenyl-6-hydroxyphenol + S-Adenosyl-L-methionine → 2-Octaprenyl-6-methoxyphenol + S-Adenosyl-L-homocysteine + H+  (cytoplasm)
   MetaNetX MNXR3953

8. 2-octaprenyl-6-methoxyphenol hydroxylase (anaerobic), EC 1.14.13.-
   2-Octaprenyl-6-methoxyphenol + 2 ATP + 3 H2O + NAD+ → 2-Octaprenyl-6-methoxy-1,4-benzoquinol + 2 ADP + 3 H+ + NADH + 2 phosphate  (cytoplasm)

9. 2-Octaprenyl-6-methoxy-benzoquinol methylase, EC 2.1.1.201
   2-Octaprenyl-6-methoxy-1,4-benzoquinol + S-Adenosyl-L-methionine → 2-Octaprenyl-3-methyl-6-methoxy- 1,4-benzoquinol + S-Adenosyl-L-homocysteine + H+  (cytoplasm)
   MetaNetX MNXR69584

10. 2-Octaprenyl-3-methyl-6-methoxy-1,4-benzoquinol hydroxylase (anaerobic), EC 1.14.13.-
   2-Octaprenyl-3-methyl-6-methoxy- 1,4-benzoquinol + 2 ATP + 3 H2O + NAD+ → 2-Octaprenyl-3-methyl-5-hydroxy-6-methoxy-1,4-benzoquinol + 2 ADP + 3 H+ + NADH + 2 phosphate  (cytoplasm)
   MetaNetX MNXR69587

11. 3-Dimethylubiquinonol 3-methyltransferase, EC 2.1.1.64
   2-Octaprenyl-3-methyl-5-hydroxy-6-methoxy-1,4-benzoquinol + S-Adenosyl-L-methionine → S-Adenosyl-L-homocysteine + H+ + Ubiquinol-8  (cytoplasm)
   MetaNetX MNXR1632

12. isochorismate synthase, EC 5.4.99.6
   chorismate ⇌ Isochorismate  (cytoplasm)
   Genes: 1001728.3.2808.peg
   MetaNetX MNXR3070

13. 2-succinyl-5-enolpyruvyl-6-hydroxy-3-cyclohexene-1-carboxylic-acid synthase, EC 2.2.1.9
   2-Oxoglutarate + H+ + Isochorismate → 2-Succinyl-5-enolpyruvyl-6-hydroxy-3-cyclohexene-1-carboxylate + CO2  (cytoplasm)
   Genes: 1001728.3.3195.peg
   MetaNetX MNXR57284

14. 2-succinyl-6-hydroxy-2,4-cyclohexadiene-1-carboxylate synthase, EC 4.2.99.20
   2-Succinyl-5-enolpyruvyl-6-hydroxy-3-cyclohexene-1-carboxylate → 2-Succinyl-6-hydroxy-2,4-cyclohexadiene-1-carboxylate + Pyruvate  (cytoplasm)
   Genes: 1001728.3.3196.peg or 1001728.3.4378.peg
   MetaNetX MNXR57288

15. O-succinylbenzoate-CoA synthase, EC 4.2.1.-
   2-Succinyl-6-hydroxy-2,4-cyclohexadiene-1-carboxylate → H2O + o-Succinylbenzoate  (cytoplasm)
   Genes: 1001728.3.3197.peg
   MetaNetX MNXR4945

16. o-succinylbenzoate-CoA ligase, EC 6.2.1.26
   ATP + CoA + o-Succinylbenzoate → AMP + Diphosphate + O-Succinylbenzoyl-CoA  (cytoplasm)
   Genes: 1001728.3.3292.peg or 1001728.3.3935.peg
   MetaNetX MNXR4944

17. 1,4-dihydroxy-2-naphthoyl-CoA synthase
   H+ + O-Succinylbenzoyl-CoA → 1,4-Dihydroxy-2-naphthoyl-CoA + H2O  (cytoplasm)
   Genes: HJ82_RS09770

18. naphthoate synthase, EC 4.1.3.36
   O-Succinylbenzoyl-CoA → CoA + 1,4-Dihydroxy-2-naphthoate  (cytoplasm)
   Genes: 1001728.3.3206.peg
   MetaNetX MNXR3857

19. 1,4-dihydroxy-2-naphthoate octaprenyltransferase
   1,4-Dihydroxy-2-naphthoate + all-trans-Octaprenyl diphosphate → 2-Demethylmenaquinone 8 + CO2 + H+ + Diphosphate  (cytoplasm)
   Genes: 1001728.3.3298.peg

Genes: 1001728.3.3192.peg, 1001728.3.3298.peg, HJ82_RS09770, 1001728.3.2808.peg, 1001728.3.3206.peg, 1001728.3.3195.peg, 1001728.3.3196.peg, 1001728.3.4378.peg, 1001728.3.3292.peg, 1001728.3.3935.peg, 1001728.3.3197.peg